bin43.fa_assembly.RAST.mdl (vicru93/Community-scale-metabolic-modelling-in-AD): Glyoxylate and dicarboxylate metabolism
Organism: an organism or community that the file does not name
3 reactions and 6 genes.
The model file names no subsystems; reactions are grouped by the subsystem or pathway that their identifiers have in BiGG, VMH, KEGG or MetaCyc, so a group may be only a fragment of its pathway.

1. (R,R)-tartrate hydro-lyase (oxaloacetate-forming) (rxn00245_c0), EC 4.2.1.32
   Tartrate -> H2O + Oxaloacetate  (cytosol)
   Genes: bin43.fa_assembly.RAST.CDS.69 and bin43.fa_assembly.RAST.CDS.70

2. aldehyde dehydrogenase (glyoxylate, NAD) (rxn05734_c0)
   H2O + NAD + Glyoxalate <-> NADH + 2 H+ + Oxalate  (cytosol)
   Genes: bin43.fa_assembly.RAST.CDS.1042 and bin43.fa_assembly.RAST.CDS.1042_mRNA

3. 2-Phosphoglycolate phosphohydrolase (rxn00980_c0), EC 3.1.3.18
   H2O + 2-Phosphoglycolate -> Phosphate + Glycolate  (cytosol)
   Genes: bin43.fa_assembly.RAST.CDS.1013 and bin43.fa_assembly.RAST.CDS.1013_mRNA